One subsystem of Gut microbiome atlas model msp_0097, a genome-scale metabolic model of Paraprevotella xylaniphila (metagenomic species pangenome msp_0097): 13 reactions.
The model file names no subsystems; reactions are grouped by the subsystem or pathway that their identifiers have in BiGG, VMH, KEGG or MetaCyc, so a group may be only a fragment of its pathway.

1. 2-Acetolactate pyruvate-lyase (carboxylating), EC 2.2.1.6, 4.1.3.18
   2 Pyruvate + H+ → CO2 + ALCTT  (cytosol)

2. 2,3-Dihydroxy-3-methylbutanoate:NADP+ oxidoreductase (isomerizing), EC 1.1.1.86
   NADPH + H+ + ALCTT → NADP + 2,3-Dihydroxy-isovalerate  (cytosol)

3. 2,3-Dihydroxy-3-methylbutanoate hydro-lyase, EC 4.2.1.9
   2,3-Dihydroxy-isovalerate → H2O + 3-Methyl-2-oxobutanoate  (cytosol)

4. 5,10-Methylenetetrahydrofolate:3-methyl-2-oxobutanoate, EC 2.1.2.11
   H2O + 3-Methyl-2-oxobutanoate + 5-10-Methylenetetrahydrofolate ⇌ Tetrahydrofolate + 2-Dehydropantoate  (cytosol)

5. (R)-Pantoate:NADP+ 2-oxidoreductase, EC 1.1.1.169
   NADPH + H+ + 2-Dehydropantoate → NADP + Pantoate  (cytosol)

6. ATP:pantothenate 4'-phosphotransferase, EC 2.7.1.33, 2.7.1.34
   ATP + Pantetheine → ADP + Phosphopantetheine  (cytosol)

7. ATP:pantetheine-4'-phosphate adenylyltransferase, EC 2.7.7.3
   ATP + Phosphopantetheine ⇌ PPi + Dephospho-CoA  (cytosol)

8. ATP:dephospho-CoA 3'-phosphotransferase, EC 2.7.1.24
   ATP + Dephospho-CoA → ADP + CoA  (cytosol)

9. Dephospho-CoA nucleotidohydrolase, EC 3.6.1.9
   H2O + Dephospho-CoA → AMP + Phosphopantetheine  (cytosol)

10. ATP:pantothenate 4'-phosphotransferase, EC 2.7.1.33
   ATP + N-Pantothenoylcysteine ⇌ ADP + (R)-4'-Phosphopantothenoyl-L-cysteine  (cytosol)

11. N-[(R)-4'-Phosphopantothenoyl]-L-cysteine carboxy-lyase, EC 4.1.1.36
   H+ + (R)-4'-Phosphopantothenoyl-L-cysteine → CO2 + Phosphopantetheine  (cytosol)

12. ATP:pantothenate 4'-phosphotransferase, EC 2.7.1.33
   ATP + PAN → ADP + 4-phosphopantothenate  (cytosol)

13. phosphopantothenate-cysteine ligase, EC 6.3.2.5
   CTP + L-Cysteine + 4-phosphopantothenate → PPi + CMP + (R)-4'-Phosphopantothenoyl-L-cysteine  (cytosol)

Subsystem: Pantothenate and CoA biosynthesis